Pathway: Biosynthesis of cofactors - Aequoribacter fuscus
KEGG pathway afus01240
Organism: Aequoribacter fuscus (Prokaryotes > Bacteria > other Gammaproteobacteria > Aequoribacter)
Genes are placed on KEGG's reference pathway by orthology. The organism may not use every step.
Class: Pathway map

Heme biosynthesis, plants and bacteria, glutamate => heme (module M00121, complete in this genome)
Step 1: L-Glutamate => L-Glutamyl-tRNA(Glu). tRNA(Glu) + L-Glutamate + ATP <=> L-Glutamyl-tRNA(Glu) + Diphosphate + AMP (R05578, EC 6.1.1.17). Catalysed by glutamyl-tRNA synthetase: EYZ66_09565.
Step 2: L-Glutamyl-tRNA(Glu) => (S)-4-Amino-5-oxopentanoate. L-Glutamyl-tRNA(Glu) + NADPH + H+ <=> (S)-4-Amino-5-oxopentanoate + tRNA(Glu) + NADP+ (R04109, EC 1.2.1.70). Catalysed by glutamyl-tRNA reductase: EYZ66_10990.
Step 3: (S)-4-Amino-5-oxopentanoate => 5-Aminolevulinate. 5-Aminolevulinate <=> (S)-4-Amino-5-oxopentanoate (R02272, EC 5.4.3.8). Catalysed by glutamate-1-semialdehyde 2,1-aminomutase: hemL (EYZ66_00750).
Step 4: 5-Aminolevulinate => Porphobilinogen. 2 5-Aminolevulinate <=> Porphobilinogen + 2 H2O (R00036, EC 4.2.1.24). Catalysed by porphobilinogen synthase: hemB (EYZ66_00745).
Step 5: Porphobilinogen => Hydroxymethylbilane. 4 Porphobilinogen + H2O <=> Hydroxymethylbilane + 4 Ammonia (R00084, EC 2.5.1.61). Catalysed by hydroxymethylbilane synthase: hemC (EYZ66_11900).
Step 6: Hydroxymethylbilane => Uroporphyrinogen III. Hydroxymethylbilane <=> Uroporphyrinogen III + H2O (R03165, EC 4.2.1.75). Catalysed by uroporphyrinogen-III synthase: EYZ66_11895.
Step 7: Uroporphyrinogen III => Coproporphyrinogen III. Uroporphyrinogen III <=> Coproporphyrinogen III + 4 CO2 (R03197, EC 4.1.1.37). Catalysed by uroporphyrinogen decarboxylase: EYZ66_13190.
Step 8: Coproporphyrinogen III => Protoporphyrinogen IX. Coproporphyrinogen III + Oxygen <=> Protoporphyrinogen IX + 2 CO2 + 2 H2O (R03220, EC 1.3.3.3). Catalysed by coproporphyrinogen III oxidase: EYZ66_00090. Alternatively: Coproporphyrinogen III + 2 S-Adenosyl-L-methionine <=> Protoporphyrinogen IX + 2 CO2 + 2 L-Methionine + 2 5'-Deoxyadenosine (R06895, EC 1.3.98.3). Catalysed by oxygen-independent coproporphyrinogen III oxidase: hemN (EYZ66_07715).
Step 9: Protoporphyrinogen IX => Protoporphyrin. Protoporphyrinogen IX + 3 Acceptor <=> Protoporphyrin + 3 Reduced acceptor (R12605, EC 1.3.99.-). Catalysed by protoporphyrinogen IX oxidase: EYZ66_00755.
Step 10: Protoporphyrin => Heme. Protoporphyrin + Fe2+ <=> Heme + 2 H+ (R00310, EC 4.98.1.1). Catalysed by protoporphyrin/coproporphyrin ferrochelatase: EYZ66_03515.

Riboflavin biosynthesis, plants and bacteria, GTP => riboflavin/FMN/FAD (module M00125, complete in this genome)
Step 1: GTP => 2,5-Diamino-6-(5-phospho-D-ribosylamino)pyrimidin-4(3H)-one. GTP + 4 H2O <=> Formate + 2,5-Diamino-6-(5-phospho-D-ribosylamino)pyrimidin-4(3H)-one + 2 Orthophosphate (R00425, EC 3.5.4.25). Catalysed by GTP cyclohydrolase II: ribA (EYZ66_11365); 3,4-dihydroxy 2-butanone 4-phosphate synthase / GTP cyclohydrolase II: ribB (EYZ66_02745), ribB (EYZ66_05195).
Step 2: 2,5-Diamino-6-(5-phospho-D-ribosylamino)pyrimidin-4(3H)-one => 5-Amino-6-(5'-phosphoribosylamino)uracil. 2,5-Diamino-6-(5-phospho-D-ribosylamino)pyrimidin-4(3H)-one + H2O <=> 5-Amino-6-(5'-phosphoribosylamino)uracil + Ammonia (R03459, EC 3.5.4.26). Catalysed by diaminohydroxyphosphoribosylaminopyrimidine deaminase / 5-amino-6-(5-phosphoribosylamino)uracil reductase: ribD (EYZ66_02755).
Step 3: 5-Amino-6-(5'-phosphoribosylamino)uracil => 5-Amino-6-(5'-phospho-D-ribitylamino)uracil. 5-Amino-6-(5'-phospho-D-ribitylamino)uracil + NADP+ <=> 5-Amino-6-(5'-phosphoribosylamino)uracil + NADPH + H+ (R03458, EC 1.1.1.193). Catalysed by diaminohydroxyphosphoribosylaminopyrimidine deaminase / 5-amino-6-(5-phosphoribosylamino)uracil reductase: ribD.
Step 4: 5-Amino-6-(5'-phospho-D-ribitylamino)uracil => 5-Amino-6-(1-D-ribitylamino)uracil. 5-Amino-6-(5'-phospho-D-ribitylamino)uracil + H2O <=> 5-Amino-6-(1-D-ribitylamino)uracil + Orthophosphate (R07280, EC 3.1.3.104). Catalysed by FMN hydrolase / 5-amino-6-(5-phospho-D-ribitylamino)uracil phosphatase: EYZ66_11935; 5-amino-6-(5-phospho-D-ribitylamino)uracil phosphatase: EYZ66_09275.
Step 5: New starting compound: D-Ribulose 5-phosphate => L-3,4-Dihydroxybutan-2-one 4-phosphate. D-Ribulose 5-phosphate <=> L-3,4-Dihydroxybutan-2-one 4-phosphate + Formate (R07281, EC 4.1.99.12). Catalysed by 3,4-dihydroxy 2-butanone 4-phosphate synthase / GTP cyclohydrolase II: ribB.
Step 6: 5-Amino-6-(1-D-ribitylamino)uracil + L-3,4-Dihydroxybutan-2-one 4-phosphate => 6,7-Dimethyl-8-(D-ribityl)lumazine. 5-Amino-6-(1-D-ribitylamino)uracil + L-3,4-Dihydroxybutan-2-one 4-phosphate <=> 6,7-Dimethyl-8-(D-ribityl)lumazine + 2 H2O + Orthophosphate (R04457, EC 2.5.1.78). Catalysed by 6,7-dimethyl-8-ribityllumazine synthase: EYZ66_02740.
Step 7: 6,7-Dimethyl-8-(D-ribityl)lumazine => Riboflavin. 2 6,7-Dimethyl-8-(D-ribityl)lumazine <=> Riboflavin + 5-Amino-6-(1-D-ribitylamino)uracil (R00066, EC 2.5.1.9). Catalysed by riboflavin synthase: EYZ66_02750.
Step 8: Riboflavin => FMN. ATP + Riboflavin <=> ADP + FMN (R00549, EC 2.7.1.26). Catalysed by riboflavin kinase / FMN adenylyltransferase: EYZ66_04660.
Step 9: FMN => FAD. ATP + FMN <=> Diphosphate + FAD (R00161, EC 2.7.7.2). Catalysed by riboflavin kinase / FMN adenylyltransferase: EYZ66_04660.

Ubiquinone biosynthesis, prokaryotes, chorismate (+ polyprenyl-PP) => ubiquinol (module M00117, complete in this genome)
Step 1: Chorismate <=> 4-Hydroxybenzoate. 4-Hydroxybenzoate + Pyruvate <=> Chorismate (R01302, EC 4.1.3.40). Catalysed by chorismate lyase: EYZ66_14010.
Step 2: 4-Hydroxybenzoate + all-trans-Polyprenyl diphosphate => 4-Hydroxy-3-polyprenylbenzoate. all-trans-Polyprenyl diphosphate + 4-Hydroxybenzoate <=> 4-Hydroxy-3-polyprenylbenzoate + Diphosphate (R05000, EC 2.5.1.39). Catalysed by 4-hydroxybenzoate polyprenyltransferase: EYZ66_14015.
Step 3: 4-Hydroxy-3-polyprenylbenzoate => 2-Polyprenylphenol. 2-Polyprenylphenol + CO2 <=> 4-Hydroxy-3-polyprenylbenzoate (R04985, EC 4.1.1.98). Catalysed by 4-hydroxy-3-polyprenylbenzoate decarboxylase: EYZ66_11880; flavin prenyltransferase: EYZ66_12175.
Step 4: 2-Polyprenylphenol => 2-Polyprenyl-6-hydroxyphenol. 2-Polyprenylphenol + NADPH + H+ + Oxygen <=> 2-Polyprenyl-6-hydroxyphenol + NADP+ + H2O (R08768, EC 1.14.13.240). Catalysed by 2-polyprenylphenol 6-hydroxylase: EYZ66_12300.
Step 5: 2-Polyprenyl-6-hydroxyphenol => 2-Polyprenyl-6-methoxyphenol. 2-Polyprenyl-6-hydroxyphenol + S-Adenosyl-L-methionine <=> 2-Polyprenyl-6-methoxyphenol + S-Adenosyl-L-homocysteine (R08769, EC 2.1.1.222). Catalysed by 2-polyprenyl-6-hydroxyphenyl methylase / 3-demethylubiquinone-9 3-methyltransferase: ubiG (EYZ66_10345).
Step 6: 2-Polyprenyl-6-methoxyphenol => 2-Methoxy-6-all-trans-polyprenyl-1,4-benzoquinol. 2-Polyprenyl-6-methoxyphenol + Oxygen <=> 2-Methoxy-6-all-trans-polyprenyl-1,4-benzoquinol + H2O (R12658, EC 1.14.13.-). Catalysed by 2-octaprenyl-6-methoxyphenol hydroxylase: EYZ66_12305.
Step 7: 2-Methoxy-6-all-trans-polyprenyl-1,4-benzoquinol => 5-Methoxy-2-methyl-3-(all-trans-polyprenyl)benzene-1,4-diol. S-Adenosyl-L-methionine + 2-Methoxy-6-all-trans-polyprenyl-1,4-benzoquinol <=> S-Adenosyl-L-homocysteine + 5-Methoxy-2-methyl-3-(all-trans-polyprenyl)benzene-1,4-diol (R09737, EC 2.1.1.201). Catalysed by demethylmenaquinone methyltransferase / 2-methoxy-6-polyprenyl-1,4-benzoquinol methylase: ubiE (EYZ66_13280).
Step 8: 5-Methoxy-2-methyl-3-(all-trans-polyprenyl)benzene-1,4-diol => 3-Demethylubiquinol. 5-Methoxy-2-methyl-3-(all-trans-polyprenyl)benzene-1,4-diol + Reduced acceptor + Oxygen <=> 3-Demethylubiquinol + Acceptor + H2O (R12067, EC 1.14.99.60). Catalysed by 3-demethoxyubiquinol 3-hydroxylase: coq7 (EYZ66_00650).
Step 9: 3-Demethylubiquinol => Ubiquinol. S-Adenosyl-L-methionine + 3-Demethylubiquinol <=> S-Adenosyl-L-homocysteine + Ubiquinol (R12657, EC 2.1.1.64). Catalysed by 2-polyprenyl-6-hydroxyphenyl methylase / 3-demethylubiquinone-9 3-methyltransferase: ubiG.

Siroheme biosynthesis, glutamyl-tRNA => siroheme (module M00846, complete in this genome)
Step 1: L-Glutamyl-tRNA(Glu) => (S)-4-Amino-5-oxopentanoate. Reaction R04109 (EYZ66_10990), as in step 2 of module M00121.
Step 2: (S)-4-Amino-5-oxopentanoate => 5-Aminolevulinate. Reaction R02272 (hemL), as in step 3 of module M00121.
Step 3: 5-Aminolevulinate => Porphobilinogen. Reaction R00036 (hemB), as in step 4 of module M00121.
Step 4: Porphobilinogen => Hydroxymethylbilane. Reaction R00084 (hemC), as in step 5 of module M00121.
Step 5: Hydroxymethylbilane => Uroporphyrinogen III. Reaction R03165 (EYZ66_11895), as in step 6 of module M00121.
Step 6: Uroporphyrinogen III => Precorrin 2. 2 S-Adenosyl-L-methionine + Uroporphyrinogen III <=> 2 S-Adenosyl-L-homocysteine + Precorrin 2 (R03194, EC 2.1.1.107). Catalysed by uroporphyrin-III C-methyltransferase / precorrin-2 dehydrogenase / sirohydrochlorin ferrochelatase: cobA (EYZ66_06925); uroporphyrin-III C-methyltransferase: EYZ66_11890.
Step 7: Precorrin 2 => Sirohydrochlorin. Precorrin 2 + NAD+ <=> Sirohydrochlorin + NADH + H+ (R03947, EC 1.3.1.76). Catalysed by uroporphyrin-III C-methyltransferase / precorrin-2 dehydrogenase / sirohydrochlorin ferrochelatase: cobA.
Step 8: Sirohydrochlorin => Siroheme. Siroheme + 2 H+ <=> Fe2+ + Sirohydrochlorin (R02864, EC 4.99.1.4). Catalysed by uroporphyrin-III C-methyltransferase / precorrin-2 dehydrogenase / sirohydrochlorin ferrochelatase: cobA.

Tetrahydrofolate biosynthesis, GTP => THF (module M00126, complete in this genome)
Step 1: GTP => Formamidopyrimidine nucleoside triphosphate. GTP + H2O <=> Formamidopyrimidine nucleoside triphosphate (R00428, EC 3.5.4.16). Catalysed by GTP cyclohydrolase IA: folE (EYZ66_07260), folE (EYZ66_09890).
Step 2: Formamidopyrimidine nucleoside triphosphate => 2,5-Diaminopyrimidine nucleoside triphosphate. Formamidopyrimidine nucleoside triphosphate + H2O <=> 2,5-Diaminopyrimidine nucleoside triphosphate + Formate (R05046, EC 3.5.4.16). Catalysed by GTP cyclohydrolase IA: folE.
Step 3: 2,5-Diaminopyrimidine nucleoside triphosphate <=> 2,5-Diamino-6-(5'-triphosphoryl-3',4'-trihydroxy-2'-oxopentyl)-amino-4-oxopyrimidine (R05048, EC 3.5.4.16). Catalysed by GTP cyclohydrolase IA: folE.
Step 4: 2,5-Diamino-6-(5'-triphosphoryl-3',4'-trihydroxy-2'-oxopentyl)-amino-4-oxopyrimidine => 7,8-Dihydroneopterin 3'-triphosphate. 7,8-Dihydroneopterin 3'-triphosphate + H2O <=> 2,5-Diamino-6-(5'-triphosphoryl-3',4'-trihydroxy-2'-oxopentyl)-amino-4-oxopyrimidine (R04639, EC 3.5.4.16). Catalysed by GTP cyclohydrolase IA: folE.
Step 5: 7,8-Dihydroneopterin 3'-triphosphate => Dihydroneopterin phosphate. Reaction R04638. No gene is listed for this step.
Step 6: Dihydroneopterin phosphate => 7,8-Dihydroneopterin. Reaction R04621. No gene is listed for this step.
Alternative to steps 5-6: 7,8-Dihydroneopterin 3'-triphosphate => 7,8-Dihydroneopterin. 7,8-Dihydroneopterin 3'-triphosphate + 3 H2O <=> 7,8-Dihydroneopterin + 3 Orthophosphate (R04620, EC 3.1.3.1). Catalysed by alkaline phosphatase: EYZ66_07130, EYZ66_12030; alkaline phosphatase D: EYZ66_00445, EYZ66_09905.
Step 7: 7,8-Dihydroneopterin => 6-(Hydroxymethyl)-7,8-dihydropterin. 7,8-Dihydroneopterin <=> Glycolaldehyde + 6-(Hydroxymethyl)-7,8-dihydropterin (R03504, EC 4.1.2.25). Catalysed by 7,8-dihydroneopterin aldolase/epimerase/oxygenase: folB (EYZ66_00560).
Step 8: 6-(Hydroxymethyl)-7,8-dihydropterin => 6-Hydroxymethyl-7,8-dihydropterin diphosphate. ATP + 6-(Hydroxymethyl)-7,8-dihydropterin <=> AMP + 6-Hydroxymethyl-7,8-dihydropterin diphosphate (R03503, EC 2.7.6.3). Catalysed by 2-amino-4-hydroxy-6-hydroxymethyldihydropteridine diphosphokinase: folK (EYZ66_00565), folK (EYZ66_03020).
Step 9: From the product of step 7: 6-(Hydroxymethyl)-7,8-dihydropterin => Dihydropteroate. 6-(Hydroxymethyl)-7,8-dihydropterin + 4-Aminobenzoate <=> Dihydropteroate + H2O (R03066, EC 2.5.1.15). Catalysed by dihydropteroate synthase: folP (EYZ66_02890).
Step 10: From the product of step 8: 6-Hydroxymethyl-7,8-dihydropterin diphosphate => Dihydropteroate. 6-Hydroxymethyl-7,8-dihydropterin diphosphate + 4-Aminobenzoate <=> Diphosphate + Dihydropteroate (R03067, EC 2.5.1.15). Catalysed by dihydropteroate synthase: folP.
Step 11: Dihydropteroate => Dihydrofolate. ATP + Dihydropteroate + L-Glutamate <=> ADP + Orthophosphate + Dihydrofolate (R02237, EC 6.3.2.12, 6.3.2.17). Catalysed by dihydrofolate synthase / folylpolyglutamate synthase: EYZ66_05700.
Step 12: Dihydrofolate <=> Tetrahydrofolate. Tetrahydrofolate + NAD+ <=> Dihydrofolate + NADH + H+ (R00936, EC 1.5.1.3). Catalysed by dihydrofolate reductase: EYZ66_12260. Alternatively: Tetrahydrofolate + NADP+ <=> Dihydrofolate + NADPH + H+ (R00939, EC 1.5.1.3). Catalysed by dihydrofolate reductase: EYZ66_12260.

Pyridoxal phosphate biosynthesis, erythrose-4P => pyridoxal-P (module M00124, complete in this genome)
Step 1: D-Erythrose 4-phosphate <=> 4-Phospho-D-erythronate. D-Erythrose 4-phosphate + NAD+ + H2O <=> 4-Phospho-D-erythronate + NADH + H+ (R01825, EC 1.2.1.72). Catalysed by D-erythrose 4-phosphate dehydrogenase: EYZ66_13430.
Step 2: 4-Phospho-D-erythronate <=> 2-Oxo-3-hydroxy-4-phosphobutanoate. 4-Phospho-D-erythronate + NAD+ <=> 2-Oxo-3-hydroxy-4-phosphobutanoate + NADH + H+ (R04210, EC 1.1.1.290). Catalysed by erythronate-4-phosphate dehydrogenase: EYZ66_07215.
Step 3: 2-Oxo-3-hydroxy-4-phosphobutanoate <=> O-Phospho-4-hydroxy-L-threonine. O-Phospho-4-hydroxy-L-threonine + 2-Oxoglutarate <=> 2-Oxo-3-hydroxy-4-phosphobutanoate + L-Glutamate (R05085, EC 2.6.1.52). Catalysed by phosphoserine aminotransferase: serC (EYZ66_10330).
Step 4: O-Phospho-4-hydroxy-L-threonine => 2-Amino-3-oxo-4-phosphonooxybutyrate. O-Phospho-4-hydroxy-L-threonine + NAD+ <=> 2-Amino-3-oxo-4-phosphonooxybutyrate + NADH + H+ (R05681, EC 1.1.1.262). Catalysed by 4-hydroxythreonine-4-phosphate dehydrogenase: pdxA (EYZ66_00590).
Step 5: 2-Amino-3-oxo-4-phosphonooxybutyrate => 3-Amino-2-oxopropyl phosphate. 2-Amino-3-oxo-4-phosphonooxybutyrate <=> 3-Amino-2-oxopropyl phosphate + CO2 (R07406, EC 1.1.1.262). Catalysed by 4-hydroxythreonine-4-phosphate dehydrogenase: pdxA.
Step 6: 3-Amino-2-oxopropyl phosphate => Pyridoxine phosphate. 3-Amino-2-oxopropyl phosphate + 1-Deoxy-D-xylulose 5-phosphate <=> Pyridoxine phosphate + Orthophosphate + 2 H2O (R05838, EC 2.6.99.2). Catalysed by pyridoxine 5-phosphate synthase: EYZ66_10405.
Step 7: Pyridoxine phosphate => Pyridoxal phosphate. Pyridoxine phosphate + Oxygen <=> Hydrogen peroxide + Pyridoxal phosphate (R00278, EC 1.4.3.5). Catalysed by pyridoxamine 5'-phosphate oxidase: pdxH (EYZ66_01135).

Pyrimidine ribonucleotide biosynthesis, UMP => UDP/UTP,CDP/CTP (module M00052, complete in this genome)
Step 1: UMP <=> UDP. ATP + UMP <=> ADP + UDP (R00158, EC 2.7.4.22). Catalysed by uridylate kinase: EYZ66_05110.
Step 2: UDP <=> UTP. ATP + UDP <=> ADP + UTP (R00156, EC 2.7.4.6). Catalysed by nucleoside-diphosphate kinase: EYZ66_08125.
Step 3: UTP => CTP. ATP + UTP + Ammonia <=> ADP + Orthophosphate + CTP (R00571, EC 6.3.4.2). Catalysed by CTP synthase: EYZ66_09845. Alternatively: ATP + UTP + L-Glutamine + H2O <=> ADP + Orthophosphate + CTP + L-Glutamate (R00573, EC 6.3.4.2). Catalysed by CTP synthase: EYZ66_09845.
Step 4: CTP <=> CDP. ATP + CDP <=> ADP + CTP (R00570, EC 2.7.4.6). Catalysed by nucleoside-diphosphate kinase: EYZ66_08125.

NAD biosynthesis, aspartate => quinolinate => NAD (module M00115, complete in this genome)
Step 1: L-Aspartate => Iminoaspartate. L-Aspartate + Oxygen <=> Iminoaspartate + Hydrogen peroxide (R00481, EC 1.4.3.16). Catalysed by L-aspartate oxidase: EYZ66_07695.
Step 2: Iminoaspartate => Quinolinate. Quinolinate + 2 H2O + Orthophosphate <=> Iminoaspartate + Glycerone phosphate (R04292, EC 2.5.1.72). Catalysed by quinolinate synthase: nadA (EYZ66_04505).
Step 3: Quinolinate => Nicotinate D-ribonucleotide. Nicotinate D-ribonucleotide + Diphosphate + CO2 <=> Quinolinate + 5-Phospho-alpha-D-ribose 1-diphosphate (R03348, EC 2.4.2.19). Catalysed by nicotinate-nucleotide pyrophosphorylase (carboxylating): EYZ66_10600.
Step 4: Nicotinate D-ribonucleotide => Deamino-NAD+. ATP + Nicotinate D-ribonucleotide <=> Diphosphate + Deamino-NAD+ (R03005, EC 2.7.7.18). Catalysed by nicotinate-nucleotide adenylyltransferase: nadD (EYZ66_02160).
Step 5: Deamino-NAD+ => NAD+. ATP + Deamino-NAD+ + L-Glutamine + H2O <=> AMP + Diphosphate + NAD+ + L-Glutamate (R00257, EC 6.3.5.1). Catalysed by NAD+ synthase (glutamine-hydrolysing): EYZ66_04720.

Pantothenate biosynthesis, valine/L-aspartate => pantothenate (module M00119, complete in this genome)
Step 1: L-Valine <=> 3-Methyl-2-oxobutanoic acid. L-Valine + 2-Oxoglutarate <=> 3-Methyl-2-oxobutanoic acid + L-Glutamate (R01214, EC 2.6.1.42). Catalysed by branched-chain amino acid aminotransferase: EYZ66_00250, EYZ66_10245.
Step 2: 3-Methyl-2-oxobutanoic acid => 2-Dehydropantoate. 5,10-Methylenetetrahydrofolate + 3-Methyl-2-oxobutanoic acid + H2O <=> Tetrahydrofolate + 2-Dehydropantoate (R01226, EC 2.1.2.11). Catalysed by 3-methyl-2-oxobutanoate hydroxymethyltransferase: panB (EYZ66_03010).
Step 3: 2-Dehydropantoate => (R)-Pantoate. (R)-Pantoate + NADP+ <=> 2-Dehydropantoate + NADPH + H+ (R02472, EC 1.1.1.169). Catalysed by 2-dehydropantoate 2-reductase: EYZ66_10575.
Step 4: New starting compound: L-Aspartate => beta-Alanine. L-Aspartate <=> beta-Alanine + CO2 (R00489, EC 4.1.1.11). Catalysed by aspartate 1-decarboxylase: EYZ66_03105.
Step 5: (R)-Pantoate + beta-Alanine => Pantothenate. ATP + (R)-Pantoate + beta-Alanine <=> AMP + Diphosphate + Pantothenate (R02473, EC 6.3.2.1). Catalysed by pantoate--beta-alanine ligase: EYZ66_03005.

Coenzyme A biosynthesis, pantothenate => CoA (module M00120, complete in this genome)
Step 1: Pantothenate => D-4'-Phosphopantothenate. ATP + Pantothenate <=> ADP + D-4'-Phosphopantothenate (R03018, EC 2.7.1.33). Catalysed by type III pantothenate kinase: EYZ66_11670.
Step 2: D-4'-Phosphopantothenate => (R)-4'-Phosphopantothenoyl-L-cysteine. CTP + D-4'-Phosphopantothenate + L-Cysteine <=> CMP + Diphosphate + (R)-4'-Phosphopantothenoyl-L-cysteine (R04231, EC 6.3.2.5). Catalysed by phosphopantothenoylcysteine decarboxylase / phosphopantothenate---cysteine ligase: coaBC (EYZ66_13595).
Step 3: (R)-4'-Phosphopantothenoyl-L-cysteine => Pantetheine 4'-phosphate. (R)-4'-Phosphopantothenoyl-L-cysteine <=> Pantetheine 4'-phosphate + CO2 (R03269, EC 4.1.1.36). Catalysed by phosphopantothenoylcysteine decarboxylase / phosphopantothenate---cysteine ligase: coaBC.
Step 4: Pantetheine 4'-phosphate => Dephospho-CoA. ATP + Pantetheine 4'-phosphate <=> Diphosphate + Dephospho-CoA (R03035, EC 2.7.7.3). Catalysed by pantetheine-phosphate adenylyltransferase: EYZ66_13570.
Step 5: Dephospho-CoA => CoA. ATP + Dephospho-CoA <=> ADP + CoA (R00130, EC 2.7.1.24). Catalysed by dephospho-CoA kinase: EYZ66_10650.

Molybdenum cofactor biosynthesis, GTP => molybdenum cofactor (module M00880, complete in this genome)
Step 1: GTP => (8S)-3',8-Cyclo-7,8-dihydroguanosine 5'-triphosphate. GTP + S-Adenosyl-L-methionine + Reduced acceptor <=> (8S)-3',8-Cyclo-7,8-dihydroguanosine 5'-triphosphate + 5'-Deoxyadenosine + L-Methionine + Acceptor (R09394, EC 4.1.99.22). Catalysed by GTP 3',8-cyclase: moaA (EYZ66_01735).
Step 2: (8S)-3',8-Cyclo-7,8-dihydroguanosine 5'-triphosphate => Precursor Z. (8S)-3',8-Cyclo-7,8-dihydroguanosine 5'-triphosphate + H2O <=> Precursor Z + Diphosphate (R11372, EC 4.6.1.17). Catalysed by cyclic pyranopterin monophosphate synthase: moaC (EYZ66_07610).
Step 3: Precursor Z => Molybdopterin. Precursor Z + 2 Thiocarboxy-[sulfur-carrier protein] <=> Molybdopterin + 2 Sulfur-carrier protein (R09395, EC 2.8.1.12). Catalysed by molybdopterin synthase catalytic subunit: moaE (EYZ66_07600).
Step 4: Molybdopterin => Adenylated molybdopterin. ATP + Molybdopterin <=> Diphosphate + Adenylated molybdopterin (R09726, EC 2.7.7.75). Catalysed by molybdopterin adenylyltransferase: moaB (EYZ66_02040).
Step 5: Adenylated molybdopterin => Molybdoenzyme molybdenum cofactor. Adenylated molybdopterin + Molybdate <=> Molybdoenzyme molybdenum cofactor + AMP + H2O (R09735, EC 2.10.1.1). Catalysed by molybdopterin molybdotransferase: EYZ66_02045.

Adenine ribonucleotide biosynthesis, IMP => ADP,ATP (module M00049, complete in this genome)
Step 1: IMP => N6-(1,2-Dicarboxyethyl)-AMP. GTP + IMP + L-Aspartate <=> GDP + Orthophosphate + N6-(1,2-Dicarboxyethyl)-AMP (R01135, EC 6.3.4.4). Catalysed by adenylosuccinate synthase: EYZ66_12050.
Step 2: N6-(1,2-Dicarboxyethyl)-AMP => AMP. N6-(1,2-Dicarboxyethyl)-AMP <=> Fumarate + AMP (R01083, EC 4.3.2.2). Catalysed by adenylosuccinate lyase: EYZ66_07005.
Step 3: AMP => ADP. ATP + AMP <=> 2 ADP (R00127, EC 2.7.4.3). Catalysed by adenylate kinase: EYZ66_07620.
Step 4: ADP => ATP. ATP + NDP <=> ADP + Nucleoside triphosphate (R00331, EC 2.7.4.6). Catalysed by nucleoside-diphosphate kinase: EYZ66_08125.

Lipoic acid biosynthesis, plants and bacteria, octanoyl-ACP => dihydrolipoyl-E2/H (module M00881, complete in this genome)
Step 1: Octanoyl-[acp] => [Lipoyl-carrier protein E2]-N6-octanoyl-L-lysine. Octanoyl-[acp] + Lipoyl-carrier protein E2 <=> [Lipoyl-carrier protein E2]-N6-octanoyl-L-lysine + Acyl-carrier protein (R12427, EC 2.3.1.181). Catalysed by lipoyl(octanoyl) transferase: lipB (EYZ66_02205).
Step 2: [Lipoyl-carrier protein E2]-N6-octanoyl-L-lysine => Enzyme N6-(dihydrolipoyl)lysine. [Lipoyl-carrier protein E2]-N6-octanoyl-L-lysine + [Fe-S] cluster scaffold protein carrying a [4Fe-4S]2+ cluster + 2 S-Adenosyl-L-methionine + 2 Reduced [2Fe-2S] ferredoxin + 8 H+ <=> Enzyme N6-(dihydrolipoyl)lysine + [Fe-S] cluster scaffold protein + 2 Hydrogen sulfide + 4 Fe2+ + 2 L-Methionine + 2 5'-Deoxyadenosine + 2 Oxidized [2Fe-2S] ferredoxin (R12423, EC 2.8.1.8). Catalysed by lipoyl synthase: lipA (EYZ66_05350).
Step 3: From the substrate of step 1: Octanoyl-[acp] => [Glycine cleavage system H]-N6-octanoyl-L-lysine. Octanoyl-[acp] + Glycine cleavage system H <=> [Glycine cleavage system H]-N6-octanoyl-L-lysine + Acyl-carrier protein (R12428, EC 2.3.1.181). Catalysed by lipoyl(octanoyl) transferase: lipB.
Step 4: [Glycine cleavage system H]-N6-octanoyl-L-lysine => Dihydrolipoylprotein. [Glycine cleavage system H]-N6-octanoyl-L-lysine + [Fe-S] cluster scaffold protein carrying a [4Fe-4S]2+ cluster + 2 S-Adenosyl-L-methionine + 2 Reduced [2Fe-2S] ferredoxin + 8 H+ <=> Dihydrolipoylprotein + [Fe-S] cluster scaffold protein + 2 Hydrogen sulfide + 4 Fe2+ + 2 L-Methionine + 2 5'-Deoxyadenosine + 2 Oxidized [2Fe-2S] ferredoxin (R12424, EC 2.8.1.8). Catalysed by lipoyl synthase: lipA.

Glutathione biosynthesis, glutamate => glutathione (module M00118, complete in this genome)
Step 1: L-Glutamate => gamma-L-Glutamyl-L-cysteine. ATP + L-Glutamate + L-Cysteine <=> ADP + Orthophosphate + gamma-L-Glutamyl-L-cysteine (R00894, EC 6.3.2.2). Catalysed by glutamate---cysteine ligase: EYZ66_01705.
Step 2: gamma-L-Glutamyl-L-cysteine => Glutathione. ATP + gamma-L-Glutamyl-L-cysteine + Glycine <=> ADP + Orthophosphate + Glutathione (R00497, EC 6.3.2.3). Catalysed by glutathione synthase: EYZ66_13465.

De novo pyrimidine biosynthesis, glutamine (+ PRPP) => UMP (module M00051, partly present)
Step 1: L-Glutamine => Carbamoyl phosphate. 2 ATP + L-Glutamine + HCO3- + H2O <=> 2 ADP + Orthophosphate + L-Glutamate + Carbamoyl phosphate (R00575, EC 6.3.5.5). Catalysed by carbamoyl-phosphate synthase large subunit: carB (EYZ66_02865); carbamoyl-phosphate synthase small subunit: carA (EYZ66_02860).
Step 2: Carbamoyl phosphate => N-Carbamoyl-L-aspartate. Carbamoyl phosphate + L-Aspartate <=> Orthophosphate + N-Carbamoyl-L-aspartate (R01397, EC 2.1.3.2). Catalysed by aspartate carbamoyltransferase catalytic subunit: EYZ66_04645.
Step 3: N-Carbamoyl-L-aspartate => (S)-Dihydroorotate. (S)-Dihydroorotate + H2O <=> N-Carbamoyl-L-aspartate (R01993, EC 3.5.2.3). Catalysed by dihydroorotase: EYZ66_03090.
Step 4: (S)-Dihydroorotate => Orotate. (S)-Dihydroorotate + Quinone <=> Orotate + Hydroquinone (R01868, EC 1.3.5.2). Catalysed by dihydroorotate dehydrogenase: EYZ66_05415.
Step 5: Orotate + 5-Phospho-alpha-D-ribose 1-diphosphate => Orotidine 5'-phosphate. Orotidine 5'-phosphate + Diphosphate <=> Orotate + 5-Phospho-alpha-D-ribose 1-diphosphate (R01870, EC 2.4.2.10). Catalysed by orotate phosphoribosyltransferase: EYZ66_13620.
Step 6: Orotidine 5'-phosphate => UMP. Orotidine 5'-phosphate <=> UMP + CO2 (R00965, EC 4.1.1.23). Catalysed by orotidine-5'-phosphate decarboxylase: EYZ66_10290.

Pimeloyl-ACP biosynthesis, BioC-BioH pathway, malonyl-ACP => pimeloyl-ACP (module M00572, partly present)
Step 1: Malonyl-[acyl-carrier protein] => Malonyl-[acp] methyl ester. Reaction R09543. No gene is listed for this step.
Step 2: Malonyl-[acp] methyl ester => 3-Ketoglutaryl-[acp] methyl ester. Malonyl-[acp] methyl ester + Malonyl-[acyl-carrier protein] <=> 3-Ketoglutaryl-[acp] methyl ester + CO2 + Acyl-carrier protein (R10115, EC 2.3.1.179, 2.3.1.41). Catalysed by 3-oxoacyl-[acyl-carrier-protein] synthase I: EYZ66_02050; 3-oxoacyl-[acyl-carrier-protein] synthase II: fabF (EYZ66_06685).
Step 3: 3-Ketoglutaryl-[acp] methyl ester => 3-Hydroxyglutaryl-[acp] methyl ester. 3-Ketoglutaryl-[acp] methyl ester + NADPH + H+ <=> 3-Hydroxyglutaryl-[acp] methyl ester + NADP+ (R10116, EC 1.1.1.100). Catalysed by 3-oxoacyl-[acyl-carrier protein] reductase: EYZ66_03110, EYZ66_03425, EYZ66_04605, EYZ66_04995, fabG (EYZ66_06675), EYZ66_06880, EYZ66_07135, EYZ66_11495, EYZ66_12895, EYZ66_13790.
Step 4: 3-Hydroxyglutaryl-[acp] methyl ester => Enoylglutaryl-[acp] methyl ester. 3-Hydroxyglutaryl-[acp] methyl ester <=> Enoylglutaryl-[acp] methyl ester + H2O (R10117, EC 4.2.1.59). Catalysed by 3-hydroxyacyl-[acyl-carrier-protein] dehydratase: fabZ (EYZ66_05155).
Step 5: Enoylglutaryl-[acp] methyl ester => Glutaryl-[acp] methyl ester. Reaction R10118. No gene is listed for this step.
Step 6: Glutaryl-[acp] methyl ester => 3-Ketopimeloyl-[acp] methyl ester. Glutaryl-[acp] methyl ester + Malonyl-[acyl-carrier protein] <=> 3-Ketopimeloyl-[acp] methyl ester + CO2 + Acyl-carrier protein (R10119, EC 2.3.1.179, 2.3.1.41). Catalysed by 3-oxoacyl-[acyl-carrier-protein] synthase I: EYZ66_02050; 3-oxoacyl-[acyl-carrier-protein] synthase II: fabF.
Step 7: 3-Ketopimeloyl-[acp] methyl ester => 3-Hydroxypimeloyl-[acp] methyl ester. 3-Ketopimeloyl-[acp] methyl ester + NADPH + H+ <=> 3-Hydroxypimeloyl-[acp] methyl ester + NADP+ (R10120, EC 1.1.1.100). Catalysed by 3-oxoacyl-[acyl-carrier protein] reductase: EYZ66_03110, EYZ66_03425, EYZ66_04605, EYZ66_04995, fabG, EYZ66_06880, EYZ66_07135, EYZ66_11495, EYZ66_12895, EYZ66_13790.
Step 8: 3-Hydroxypimeloyl-[acp] methyl ester => Enoylpimeloyl-[acp] methyl ester. 3-Hydroxypimeloyl-[acp] methyl ester <=> Enoylpimeloyl-[acp] methyl ester + H2O (R10121, EC 4.2.1.59). Catalysed by 3-hydroxyacyl-[acyl-carrier-protein] dehydratase: fabZ.
Step 9: Enoylpimeloyl-[acp] methyl ester => Pimeloyl-[acyl-carrier protein] methyl ester. Reaction R10122. No gene is listed for this step.
Step 10: Pimeloyl-[acyl-carrier protein] methyl ester => Pimeloyl-[acyl-carrier protein]. Reaction R09725. No gene is listed for this step.

C1-unit interconversion, prokaryotes (module M00140, partly present)
Step 1: Tetrahydrofolate => 5,10-Methylenetetrahydrofolate. 5,10-Methylenetetrahydrofolate + Glycine + H2O <=> Tetrahydrofolate + L-Serine (R00945, EC 2.1.2.1). Catalysed by glycine hydroxymethyltransferase: EYZ66_01290, EYZ66_11355.
Step 2: 5,10-Methylenetetrahydrofolate <=> 5,10-Methenyltetrahydrofolate. 5,10-Methylenetetrahydrofolate + NADP+ <=> 5,10-Methenyltetrahydrofolate + NADPH (R01220, EC 1.5.1.5). Catalysed by methylenetetrahydrofolate dehydrogenase (NADP+) / methenyltetrahydrofolate cyclohydrolase: folD (EYZ66_05775).
Step 3: 5,10-Methenyltetrahydrofolate <=> 10-Formyltetrahydrofolate. 5,10-Methenyltetrahydrofolate + H2O <=> 10-Formyltetrahydrofolate + H+ (R01655, EC 3.5.4.9). Catalysed by methylenetetrahydrofolate dehydrogenase (NADP+) / methenyltetrahydrofolate cyclohydrolase: folD.
Step 4: 10-Formyltetrahydrofolate => Tetrahydrofolate. Reaction R00943. No gene is listed for this step.

Further reactions
Thiamin monophosphate => Thiamin diphosphate. ATP + Thiamin monophosphate <=> ADP + Thiamin diphosphate (R00617, EC 2.7.4.16). Catalysed by thiamine-monophosphate kinase: thiL (EYZ66_02730).
Demethylmenaquinol => Menaquinol. Demethylmenaquinol + S-Adenosyl-L-methionine <=> Menaquinol + S-Adenosyl-L-homocysteine (R09736, EC 2.1.1.163). Catalysed by demethylmenaquinone methyltransferase / 2-methoxy-6-polyprenyl-1,4-benzoquinol methylase: ubiE.
Cob(II)yrinate a,c diamide => Adenosyl cobyrinate a,c diamide. 2 ATP + 2 Cob(II)yrinate a,c diamide + [Reduced NADPH---hemoprotein reductase] <=> 2 Triphosphate + 2 Adenosyl cobyrinate a,c diamide + [Oxidized NADPH---hemoprotein reductase] (R12184, EC 2.5.1.17). Catalysed by cob(I)alamin adenosyltransferase: cobO (EYZ66_08035).
Coproporphyrin III => Fe-coproporphyrin III. Fe-coproporphyrin III + 2 H+ <=> Coproporphyrin III + Fe2+ (R11329, EC 4.99.1.9). Catalysed by protoporphyrin/coproporphyrin ferrochelatase: EYZ66_03515.
3-Hydroxy-L-kynurenine => 3-Hydroxyanthranilate. 3-Hydroxy-L-kynurenine + H2O <=> 3-Hydroxyanthranilate + L-Alanine (R02668, EC 3.7.1.3). Catalysed by kynureninase: kynU (EYZ66_06475).
3-Methoxy-4-hydroxy-5-polyprenylbenzoate => 2-Polyprenyl-6-methoxyphenol. 3-Methoxy-4-hydroxy-5-polyprenylbenzoate <=> 2-Polyprenyl-6-methoxyphenol + CO2 (R08772, EC 4.1.1.130). Catalysed by 4-hydroxy-3-methoxy-5-polyprenylbenzoate decarboxylase: EYZ66_07115.
D-Glucose 1-phosphate => UDP-glucose. UTP + D-Glucose 1-phosphate <=> Diphosphate + UDP-glucose (R00289, EC 2.7.7.9). Catalysed by UTP--glucose-1-phosphate uridylyltransferase: galU (EYZ66_02065).
UDP-glucose => UDP-glucuronate. UDP-glucose + H2O + 2 NAD+ <=> UDP-glucuronate + 2 NADH + 2 H+ (R00286, EC 1.1.1.22). Catalysed by UDPglucose 6-dehydrogenase: EYZ66_10620.
Thiamin monophosphate => Thiamine. Thiamin monophosphate + H2O <=> Thiamine + Orthophosphate (R02135, EC 3.1.3.1). Catalysed by alkaline phosphatase: EYZ66_07130, EYZ66_12030.
3-Aminopropanal => beta-Alanine. 3-Aminopropanal + NAD+ + H2O <=> beta-Alanine + NADH + H+ (R00904, EC 1.2.1.3). Catalysed by aldehyde dehydrogenase (NAD+): EYZ66_03280, EYZ66_07530.
Chorismate => 4-Amino-4-deoxychorismate. Chorismate + L-Glutamine <=> 4-Amino-4-deoxychorismate + L-Glutamate (R01716, EC 2.6.1.85). Catalysed by para-aminobenzoate synthetase component I: pabB (EYZ66_07045).
4-Amino-4-deoxychorismate => 4-Aminobenzoate. 4-Amino-4-deoxychorismate <=> 4-Aminobenzoate + Pyruvate (R05553, EC 4.1.3.38). Catalysed by 4-amino-4-deoxychorismate lyase: EYZ66_06690.
Phylloquinone => Phylloquinol. Phylloquinone + NADH + H+ <=> Phylloquinol + NAD+ (R03816, EC 1.6.5.2). Catalysed by NAD(P)H dehydrogenase (quinone): wrbA (EYZ66_05015).
Heme => Heme O. Heme + H2O + trans,trans-Farnesyl diphosphate <=> Heme O + Diphosphate (R07411, EC 2.5.1.141). Catalysed by heme o synthase: EYZ66_00145.
Heme O => Heme A. Heme O + H2O + 2 Acceptor <=> Heme A + 2 Reduced acceptor (R07412, EC 1.17.99.9). Catalysed by heme a synthase: EYZ66_11120.
GTP => 7,8-Dihydroneopterin 3'-triphosphate. GTP + H2O <=> 7,8-Dihydroneopterin 3'-triphosphate + Formate (R00424, EC 3.5.4.16). Catalysed by GTP cyclohydrolase IA: folE.
7,8-Dihydroneopterin 3'-triphosphate => 6-Pyruvoyltetrahydropterin. 7,8-Dihydroneopterin 3'-triphosphate <=> 6-Pyruvoyltetrahydropterin + Triphosphate (R04286, EC 4.2.3.12). Catalysed by 6-pyruvoyltetrahydropterin/6-carboxytetrahydropterin synthase: EYZ66_05000, queD (EYZ66_05235).
Menaquinone => Menaquinol. Menaquinone + H+ + NADH <=> Menaquinol + NAD+ (R02964, EC 1.6.5.2). Catalysed by NAD(P)H dehydrogenase (quinone): wrbA.
NAD+ => NADP+. ATP + NAD+ <=> ADP + NADP+ (R00104, EC 2.7.1.23). Catalysed by NAD+ kinase: EYZ66_05355.
Dihydrofolate <=> Folate. Dihydrofolate + NAD+ <=> Folate + NADH + H+ (R02235, EC 1.5.1.3). Catalysed by dihydrofolate reductase: EYZ66_12260.
Folate => Tetrahydrofolate. Tetrahydrofolate + 2 NAD+ <=> Folate + 2 NADH + 2 H+ (R00937, EC 1.5.1.3). Catalysed by dihydrofolate reductase: EYZ66_12260.
Tetrahydrofolate <=> THF-L-glutamate. ATP + Tetrahydrofolate + L-Glutamate <=> ADP + Orthophosphate + THF-L-glutamate (R00942, EC 6.3.2.17). Catalysed by dihydrofolate synthase / folylpolyglutamate synthase: EYZ66_05700.
Folate => Tetrahydrofolate. Tetrahydrofolate + 2 NADP+ <=> Folate + 2 NADPH + 2 H+ (R00940, EC 1.5.1.3). Catalysed by dihydrofolate reductase: EYZ66_12260.
Dihydrofolate <=> Folate. Dihydrofolate + NADP+ <=> Folate + NADPH + H+ (R02236, EC 1.5.1.3). Catalysed by dihydrofolate reductase: EYZ66_12260.
Enzyme N6-(dihydrolipoyl)lysine <=> Enzyme N6-(lipoyl)lysine. Enzyme N6-(dihydrolipoyl)lysine + NAD+ <=> Enzyme N6-(lipoyl)lysine + NADH + H+ (R07618, EC 1.8.1.4). Catalysed by dihydrolipoyl dehydrogenase: lpdA (EYZ66_07285).
L-Methionine => S-Adenosyl-L-methionine. Orthophosphate + Diphosphate + S-Adenosyl-L-methionine <=> ATP + L-Methionine + H2O (R00177, EC 2.5.1.6). Catalysed by S-adenosylmethionine synthetase: EYZ66_13445.
Cob(I)alamin => Cobamide coenzyme. ATP + Cob(I)alamin <=> Triphosphate + Cobamide coenzyme (R01492, EC 2.5.1.17). Catalysed by cob(I)alamin adenosyltransferase: cobO.
L-Cysteine => [Enzyme]-S-sulfanylcysteine. [Enzyme]-cysteine + L-Cysteine <=> [Enzyme]-S-sulfanylcysteine + L-Alanine (R07460, EC 2.8.1.7). Catalysed by cysteine desulfurase: EYZ66_08130.
7,8-Dihydrobiopterin => Tetrahydrobiopterin. Tetrahydrobiopterin + NADP+ <=> 7,8-Dihydrobiopterin + NADPH + H+ (R11765, EC 1.5.1.3). Catalysed by dihydrofolate reductase: EYZ66_12260.
THF-polyglutamate <=> THF-polyglutamate. ATP + THF-polyglutamate(n) + L-Glutamate <=> ADP + Orthophosphate + THF-polyglutamate(n+1) (R04241, EC 6.3.2.17). Catalysed by dihydrofolate synthase / folylpolyglutamate synthase: EYZ66_05700.

Modules complete in this genome
Riboflavin biosynthesis, plants and bacteria, GTP => riboflavin/FMN/FAD (M00125)
Tetrahydrofolate biosynthesis, GTP => THF (M00126)
Adenine ribonucleotide biosynthesis, IMP => ADP,ATP (M00049)
Pyrimidine ribonucleotide biosynthesis, UMP => UDP/UTP,CDP/CTP (M00052)
NAD biosynthesis, aspartate => quinolinate => NAD (M00115)
Ubiquinone biosynthesis, prokaryotes, chorismate (+ polyprenyl-PP) => ubiquinol (M00117)
Glutathione biosynthesis, glutamate => glutathione (M00118)
Pantothenate biosynthesis, valine/L-aspartate => pantothenate (M00119)
Coenzyme A biosynthesis, pantothenate => CoA (M00120)
Heme biosynthesis, plants and bacteria, glutamate => heme (M00121)
Pyridoxal phosphate biosynthesis, erythrose-4P => pyridoxal-P (M00124)
Siroheme biosynthesis, glutamyl-tRNA => siroheme (M00846)
Lipoic acid biosynthesis, plants and bacteria, octanoyl-ACP => dihydrolipoyl-E2/H (M00881)
Molybdenum cofactor biosynthesis, GTP => molybdenum cofactor (M00880)
